One subsystem of AGORA2 Escherichia coli H736, a genome-scale metabolic model of Escherichia coli H736, version 2.01: 26 reactions and 49 genes.

1. 2-O-alpha-mannosyl-6-phosphate-D-glycerate hydrolase
   Water + 2(alpha-D-Mannosyl-6-phosphate)-D-glycerate ⇌ D-glycerate + D-Mannose 6-phosphate  (cytosol)
   Genes: WP_000648976.1

2. Mannose-6-Phosphate Isomerase, EC 5.3.1.8
   D-Mannose 6-phosphate ⇌ D-Fructose 6-phosphate  (cytosol)
   Genes: WP_001170664.1 or ECHG_RS13145 or ECHG_RS11050
   KEGG R01819; MetaNetX MNXR101382

3. ADP:D-fructose-6-phosphate 1-phosphotransferase
   ADP + D-Fructose 6-phosphate ⇌ AMP + D-Fructose 1,6-bisphosphate + proton  (cytosol)
   Genes: WP_001300603.1 or WP_000621656.1 or ECHG_RS02575

4. mannitol-1-phosphate 5-dehydrogenase, EC 1.1.1.17
   D-Mannitol 1-phosphate + Nicotinamide adenine dinucleotide ⇌ D-Fructose 6-phosphate + proton + Nicotinamide adenine dinucleotide - reduced  (cytosol)
   Genes: (WP_071524900.1 or WP_014640693.1_B or WP_071525581.1 or WP_000645420.1 or WP_071525045.1 or WP_071524870.1 or ECHG_RS0123310 or WP_014640693.1_A) or (WP_071525045.1 or WP_000645420.1 or WP_071525581.1 or WP_014640693.1_A or ECHG_RS0123310 or WP_071524870.1 or WP_014640693.1_B or WP_071524900.1)
   MetaNetX MNXR83262

5. sorbitol-6-phosphate dehydrogenase, EC 1.1.1.140
   Nicotinamide adenine dinucleotide + D-Sorbitol 6-phosphate ⇌ D-Fructose 6-phosphate + proton + Nicotinamide adenine dinucleotide - reduced  (cytosol)
   Genes: ECHG_RS07660 or ECHG_RS07660
   MetaNetX MNXR84172

6. Phosphomannomutase, EC 5.4.2.8
   D-Mannose 1-phosphate ⇌ D-Mannose 6-phosphate  (cytosol)
   Genes: ECHG_RS11055
   Rhea 11143; KEGG R01818; MetaNetX MNXR101729

7. ATP:erythritol 4-phosphotransferase
   ATP + Erythritol ⇌ ADP + D-Erythritol 4-phosphate  (cytosol)
   Genes: ECHG_RS01740 or WP_000136788.1

8. Fructose-2, 6-Bisphosphate 2-Phosphatase, EC 3.1.3.46
   beta-D-fructofuranose 2,6-bisphosphate(4-) + Water → D-Fructose 6-phosphate + hydrogenphosphate  (cytosol)
   Genes: ECHG_RS18690
   KEGG R02731; MetaNetX MNXR99466

9. L-fucose isomerase, EC 5.3.1.25
   L-fucose ⇌ L-fuculose  (cytosol)
   Genes: WP_000724153.1 or ECHG_RS07205
   MetaNetX MNXR2192

10. L-fuculokinase, EC 2.7.1.51
   ATP + L-fuculose → ADP + L-Fuculose 1-phosphate + proton  (cytosol)
   Genes: ECHG_RS07200 or WP_000808392.1
   MetaNetX MNXR2193

11. L-fuculose 1-phosphate aldolase, EC 4.1.2.17
   L-Fuculose 1-phosphate ⇌ Dihydroxyacetone phosphate + (S)-lactaldehyde  (cytosol)
   Genes: ECHG_RS07215 or ECHG_RS05640
   MetaNetX MNXR82812

12. D-Fructose 1-Phosphate D-Glyceraldehyde-3-Phosphate-Lyase, EC 4.1.2.13
   D-Fructose 1-phosphate ⇌ Dihydroxyacetone phosphate + D-Glyceraldehyde  (cytosol)
   Genes: ECHG_RS06600 or WP_000440781.1
   Rhea 30854; KEGG R02568; MetaNetX MNXR99460

13. Rhamnulose-1-phosphate aldolase, EC 4.1.2.19
   L-Rhamnulose 1-phosphate ⇌ Dihydroxyacetone phosphate + (S)-lactaldehyde  (cytosol)
   Genes: ECHG_RS01860 or WP_001179745.1
   MetaNetX MNXR84117

14. Triokinase, EC 2.7.1.28
   ATP + D-Glyceraldehyde → ADP + Glyceraldehyde 3-phosphate + proton  (cytosol)
   Genes: WP_001310617.1 or ECHG_RS18530
   KEGG R01059; MetaNetX MNXR104940

15. Fucokinase, EC 2.7.1.52
   ATP + L-fucose → ADP + L-Fucose 1-phosphate + proton  (cytosol)
   Genes: ECHG_RS10445 or WP_000091263.1
   MetaNetX MNXR99595

16. Hexokinase (D-Mannose:ATP), EC 2.7.1.1, 2.7.1.7
   ATP + D-Mannose → ADP + proton + D-Mannose 6-phosphate  (cytosol)
   Rhea 11031; KEGG R01326; MetaNetX MNXR95795

17. Mannose-1-Phosphate Guanylyltransferase (GDP), EC 2.7.7.22
   GDP + proton + D-Mannose 1-phosphate → GDP-alpha-D-mannose(2-) + hydrogenphosphate  (cytosol)
   Genes: ECHG_RS11050 or ECHG_RS11050
   Rhea 12908; KEGG R00883; MetaNetX MNXR101376

18. Alpha-galactosidase (EC 3.2.1.22)
   Water + mannotriose (beta-1,4) ⇌ D-Galactose + Melibiose  (cytosol)
   Genes: ECHG_RS00815
   MetaNetX MNXR79744

19. mannitol 1 phosphatase
   Water + D-Mannitol 1-phosphate → D-Mannitol + hydrogenphosphate  (cytosol)
   Genes: ECHG_RS16240
   MetaNetX MNXR33003

20. D-mannitol dehydrogenase, EC 1.1.1.67, 1.1.1.11
   D-Mannitol + Nicotinamide adenine dinucleotide ⇌ D-Fructose + proton + Nicotinamide adenine dinucleotide - reduced  (cytosol)
   Genes: ECHG_RS10845 or WP_001005232.1
   MetaNetX MNXR79224

21. Hexokinase (D-Fructose:ATP), EC 2.7.1.1, 2.7.1.4
   ATP + D-Fructose → ADP + D-Fructose 6-phosphate + proton  (cytosol)
   KEGG R00867; MetaNetX MNXR100614

22. Ketohexokinase, EC 2.7.1.3
   ATP + D-Fructose → ADP + D-Fructose 1-phosphate + proton  (cytosol)
   Genes: ECHG_RS01525
   Rhea 18148; KEGG R00866; MetaNetX MNXR100936

23. xylose isomerase, EC 5.3.1.5
   D-glucose ⇌ D-Fructose  (cytosol)
   Genes: (ECHG_RS03500 or WP_001149591.1) or (WP_000789986.1 or ECHG_RS01280)
   MetaNetX MNXR93649

24. L-rhamnose isomerase, EC 5.3.1.14
   L-Rhamnose ⇌ L-Rhamnulose  (cytosol)
   Genes: (ECHG_RS01855 or WP_001311268.1) or (WP_001311268.1 or ECHG_RS01855)
   MetaNetX MNXR4630

25. rhamnulokinase, EC 2.7.1.5
   ATP + L-Rhamnulose → ADP + proton + L-Rhamnulose 1-phosphate  (cytosol)
   Genes: ECHG_RS01850 or WP_000144059.1
   MetaNetX MNXR4631

26. salicylaldehyde:NAD+ oxidoreductase
   Water + Nicotinamide adenine dinucleotide + Salicylaldehyde ⇌ 2 proton + Nicotinamide adenine dinucleotide - reduced + Salicylic acid, o-Hydroxybenzoic acid  (cytosol)
   Genes: WP_000799955.1 or ECHG_RS04155

Genes: WP_001300603.1, WP_000621656.1, ECHG_RS02575, WP_000648976.1, ECHG_RS01740, WP_000136788.1, ECHG_RS06600, WP_000440781.1, ECHG_RS18690, WP_000724153.1, ECHG_RS07205, ECHG_RS07200, WP_000808392.1, ECHG_RS07215, ECHG_RS05640, ECHG_RS10445, WP_000091263.1, ECHG_RS01525, WP_071524900.1, WP_014640693.1_B, WP_071525581.1, WP_000645420.1, WP_071525045.1, WP_071524870.1, ECHG_RS0123310, WP_014640693.1_A, ECHG_RS11050, WP_001170664.1, ECHG_RS13145, ECHG_RS00815, ECHG_RS10845, WP_001005232.1, ECHG_RS16240, ECHG_RS11055, ECHG_RS01855, WP_001311268.1, ECHG_RS01850, WP_000144059.1, ECHG_RS01860, WP_001179745.1, ECHG_RS07660, WP_000799955.1, ECHG_RS04155, WP_001310617.1, ECHG_RS18530, ECHG_RS03500, WP_001149591.1, WP_000789986.1, ECHG_RS01280

Subsystem: Fructose and mannose metabolism